One subsystem of AGORA2 Salmonella enterica subsp enterica serovar Enteritidis str 08 0627, a genome-scale metabolic model of Salmonella enterica subsp enterica serovar Enteritidis str 08 0627, version 2.01: 13 reactions and 12 genes.

1. adenylsuccinate lyase, EC 4.3.2.2
   N6-(1,2-Dicarboxyethyl)-AMP ⇌ AMP + Fumarate  (cytosol)
   Genes: YS7_RS0102345

2. adenylosuccinate lyase, EC 4.3.2.2
   (S)-2-[5-Amino-1-(5-phospho-D-ribosyl)imidazole-4-carboxamido]succinate ⇌ 5-Amino-1-(5-Phospho-D-ribosyl)imidazole-4-carboxamide + Fumarate  (cytosol)
   Genes: YS7_RS0102345

3. Phosphoribosylaminoimidazolecarboxamide Formyltransferase, EC 2.1.2.3
   10-Formyltetrahydrofolate + 5-Amino-1-(5-Phospho-D-ribosyl)imidazole-4-carboxamide ⇌ 5-Formamido-1-(5-phospho-D-ribosyl)imidazole-4-carboxamide + 5,6,7,8-Tetrahydrofolate  (cytosol)
   Genes: 1182761.3.4695_12.peg

4. IMP Cyclohydrolase, EC 2.1.2.3, 3.5.4.10
   H2O + IMP ⇌ 5-Formamido-1-(5-phospho-D-ribosyl)imidazole-4-carboxamide  (cytosol)
   Genes: 1182761.3.4695_12.peg

5. Glutamine Phosphoribosyldiphosphate Amidotransferase, EC 2.4.2.14
   L-glutamine + H2O + 5-Phospho-alpha-D-ribose 1-diphosphate → L-glutamate + Diphosphate + 5-Phospho-beta-D-ribosylamine  (cytosol)
   Genes: 1182761.3.2100.peg

6. phosphoribosylglycinamide synthetase, EC 6.3.4.13
   ATP + Glycine + 5-Phospho-beta-D-ribosylamine → ADP + N1-(5-Phospho-D-ribosyl)glycinamide + H+ + phosphate  (cytosol)
   Genes: 1182761.3.4694.peg

7. phosphoribosylglycinamide formyltransferase, irreversible, EC 2.1.2.2
   10-Formyltetrahydrofolate + N1-(5-Phospho-D-ribosyl)glycinamide → N2-Formyl-N1-(5-phospho-D-ribosyl)glycinamide + H+ + 5,6,7,8-Tetrahydrofolate  (cytosol)
   Genes: 1182761.3.1953_3.peg or 1182761.3.2651_4.peg

8. Phosphoribosylformylglycinamidine Synthase, EC 6.3.5.3
   ATP + N2-Formyl-N1-(5-phospho-D-ribosyl)glycinamide + L-glutamine + H2O → ADP + 2-(Formamido)-N1-(5-phospho-D-ribosyl)acetamidine + L-glutamate + H+ + phosphate  (cytosol)
   Genes: 1182761.3.4401_5_6.peg or 1182761.3.4401_5_6.peg

9. phosphoribosylaminoimidazole synthase, EC 6.3.3.1
   ATP + 2-(Formamido)-N1-(5-phospho-D-ribosyl)acetamidine → ADP + 5-amino-1-(5-phospho-D-ribosyl)imidazole + 2 H+ + phosphate  (cytosol)
   Genes: 1182761.3.1954_8.peg

10. Phosphoribosylaminoimidazole carboxylase, EC 4.1.1.21
   5-amino-1-(5-phospho-D-ribosyl)imidazole + ATP + Bicarbonate → 5-amino-1-(5-phospho-D-ribosyl)imidazole-4-carboxylate + ADP + H+ + phosphate  (cytosol)
   Genes: 1182761.3.757_15.peg

11. phosphoribosylaminoimidazolesuccinocarboxamide synthase, EC 6.3.2.6
   5-amino-1-(5-phospho-D-ribosyl)imidazole-4-carboxylate + L-aspartate + ATP → (S)-2-[5-Amino-1-(5-phospho-D-ribosyl)imidazole-4-carboxamido]succinate + ADP + H+ + phosphate  (cytosol)
   Genes: 1182761.3.1969_10.peg

12. GAR transformylase-T, EC 2.1.2.-
   ATP + Formate + N1-(5-Phospho-D-ribosyl)glycinamide → ADP + N2-Formyl-N1-(5-phospho-D-ribosyl)glycinamide + H+ + phosphate  (cytosol)
   Genes: YS7_RS0113140

13. Insosine Kinase, EC 2.7.1.73
   ATP + Inosine → ADP + H+ + IMP  (cytosol)
   Genes: YS7_RS0104005

Subsystem: Purine synthesis